Pathway: Microbial metabolism in diverse environments - Chromobacterium subtsugae
KEGG pathway csut01120
Organism: Chromobacterium subtsugae (Prokaryotes > Bacteria > Betaproteobacteria > Chromobacterium)
The steps and any description are KEGG's general ones. This genome's genes are matched to them by orthology.
Only part of this genome's gene assignments is listed here.
Class: Pathway map

## Entner-Doudoroff pathway, glucose-6P => glyceraldehyde-3P + pyruvate (module M00008, complete in this genome)
(1) beta-D-Glucose 6-phosphate <=> D-Glucono-1,5-lactone 6-phosphate. beta-D-Glucose 6-phosphate + NADP+ <=> D-Glucono-1,5-lactone 6-phosphate + NADPH + H+ (R02736, EC 1.1.1.363, 1.1.1.49). Catalysed by glucose-6-phosphate 1-dehydrogenase: zwf (U6115_01040).
(2) D-Glucono-1,5-lactone 6-phosphate <=> 6-Phospho-D-gluconate. D-Glucono-1,5-lactone 6-phosphate + H2O <=> 6-Phospho-D-gluconate (R02035, EC 3.1.1.31). Catalysed by 6-phosphogluconolactonase: pgl (U6115_01035).
(3) 6-Phospho-D-gluconate <=> 2-Dehydro-3-deoxy-6-phospho-D-gluconate. 6-Phospho-D-gluconate <=> 2-Dehydro-3-deoxy-6-phospho-D-gluconate + H2O (R02036, EC 4.2.1.12). Catalysed by phosphogluconate dehydratase: edd (U6115_01045).
(4) 2-Dehydro-3-deoxy-6-phospho-D-gluconate <=> D-Glyceraldehyde 3-phosphate + Pyruvate. Reaction R05605.

## Pentose phosphate pathway (Pentose phosphate cycle) (module M00004, partly present)
(1) beta-D-Glucose 6-phosphate <=> D-Glucono-1,5-lactone 6-phosphate. Reaction R02736 (zwf), as in step 1 of module M00008. Alternatively: beta-D-Glucose 6-phosphate + NAD+ <=> D-Glucono-1,5-lactone 6-phosphate + NADH + H+ (R10907, EC 1.1.1.363). Catalysed by glucose-6-phosphate 1-dehydrogenase: zwf.
(2) D-Glucono-1,5-lactone 6-phosphate <=> 6-Phospho-D-gluconate. Reaction R02035 (pgl), as in step 2 of module M00008.
(3) 6-Phospho-D-gluconate <=> D-Ribulose 5-phosphate. Reaction R01528 or R10221.
(4) D-Ribulose 5-phosphate <=> D-Xylulose 5-phosphate (R01529, EC 5.1.3.1). Catalysed by ribulose-phosphate 3-epimerase: rpe (U6115_10960).
(5) From the product of step 3: D-Ribulose 5-phosphate <=> D-Ribose 5-phosphate. D-Ribose 5-phosphate <=> D-Ribulose 5-phosphate (R01056, EC 5.3.1.6). Catalysed by ribose 5-phosphate isomerase A: rpiA (U6115_18480).
(6) D-Ribose 5-phosphate + D-Xylulose 5-phosphate <=> Sedoheptulose 7-phosphate + D-Glyceraldehyde 3-phosphate. Reaction R01641.
(7) Sedoheptulose 7-phosphate + D-Glyceraldehyde 3-phosphate <=> D-Erythrose 4-phosphate + D-Fructose 6-phosphate. Reaction R08575.
(8) D-Erythrose 4-phosphate + D-Xylulose 5-phosphate <=> D-Fructose 6-phosphate + D-Glyceraldehyde 3-phosphate. Reaction R01067.
(9) D-Fructose 6-phosphate <=> alpha-D-Glucose 6-phosphate. alpha-D-Glucose 6-phosphate <=> D-Fructose 6-phosphate (R13199, EC 5.3.1.9). Catalysed by glucose-6-phosphate isomerase: pgi (U6115_01020), pgi (U6115_13525).
(10) alpha-D-Glucose 6-phosphate <=> beta-D-Glucose 6-phosphate (R02739, EC 5.1.3.15, 5.3.1.9). Catalysed by glucose-6-phosphate 1-epimerase: U6115_01600; glucose-6-phosphate isomerase: pgi.

## Reductive pentose phosphate cycle (Calvin cycle) (module M00165, partly present)
(1) CO2 + D-Ribulose 1,5-bisphosphate <=> 3-Phospho-D-glycerate. Reaction R00024.
(2) 3-Phospho-D-glycerate <=> 3-Phospho-D-glyceroyl phosphate. Reaction R01512.
(3) 3-Phospho-D-glyceroyl phosphate <=> D-Glyceraldehyde 3-phosphate. D-Glyceraldehyde 3-phosphate + Orthophosphate + NAD+ <=> 3-Phospho-D-glyceroyl phosphate + NADH + H+ (R01061, EC 1.2.1.12). Catalysed by glyceraldehyde 3-phosphate dehydrogenase (phosphorylating): gap (U6115_00615), gap (U6115_02725).
(4) D-Glyceraldehyde 3-phosphate <=> Glycerone phosphate (R01015, EC 5.3.1.1). Catalysed by triosephosphate isomerase (TIM): tpiA (U6115_20015).
(5) D-Glyceraldehyde 3-phosphate + Glycerone phosphate <=> D-Fructose 1,6-bisphosphate. D-Fructose 1,6-bisphosphate <=> Glycerone phosphate + D-Glyceraldehyde 3-phosphate (R01068, EC 4.1.2.13). Catalysed by fructose-bisphosphate aldolase, class II: fba (U6115_00635).
(6) D-Fructose 1,6-bisphosphate <=> D-Fructose 6-phosphate. D-Fructose 1,6-bisphosphate + H2O <=> D-Fructose 6-phosphate + Orthophosphate (R00762, EC 3.1.3.11). Catalysed by fructose-1,6-bisphosphatase I: U6115_12850.
(7) D-Fructose 6-phosphate + D-Glyceraldehyde 3-phosphate <=> D-Erythrose 4-phosphate + D-Xylulose 5-phosphate. Reaction R01067.
(8) D-Erythrose 4-phosphate + Glycerone phosphate <=> Sedoheptulose 1,7-bisphosphate. Sedoheptulose 1,7-bisphosphate <=> Glycerone phosphate + D-Erythrose 4-phosphate (R01829, EC 4.1.2.13). Catalysed by fructose-bisphosphate aldolase, class II: fba.
(9) From the product of step 7: D-Erythrose 4-phosphate + D-Fructose 6-phosphate <=> Sedoheptulose 7-phosphate + D-Glyceraldehyde 3-phosphate. Reaction R08575.
(10) From the product of step 8: Sedoheptulose 1,7-bisphosphate <=> Sedoheptulose 7-phosphate. Reaction R01845.
(11) Sedoheptulose 7-phosphate + D-Glyceraldehyde 3-phosphate <=> D-Ribose 5-phosphate + D-Xylulose 5-phosphate. Reaction R01641.
(12) D-Ribose 5-phosphate <=> D-Ribulose 5-phosphate. Reaction R01056 (rpiA), as in step 5 of module M00004.
(13) From the product of step 11: D-Xylulose 5-phosphate <=> D-Ribulose 5-phosphate. Reaction R01529 (rpe), as in step 4 of module M00004.
(14) D-Ribulose 5-phosphate <=> D-Ribulose 1,5-bisphosphate. Reaction R01523.

## Dimethylsulfoniopropionate (DMSP) degradation, demethylation pathway, DMSP => methanethiol (module M00990, partly present)
(1) S,S-Dimethyl-beta-propiothetin <=> 3-(Methylthio)propanoate. Reaction R10333.
(2) 3-(Methylthio)propanoate <=> 3-(Methylthio)propanoyl-CoA. ATP + 3-(Methylthio)propanoate + CoA <=> AMP + Diphosphate + 3-(Methylthio)propanoyl-CoA (R10820, EC 6.2.1.44). Catalysed by 3-(methylthio)propionyl---CoA ligase: U6115_04255.
(3) 3-(Methylthio)propanoyl-CoA <=> 3-(Methylthio)acryloyl-CoA. 3-(Methylthio)propanoyl-CoA + Acceptor <=> 3-(Methylthio)acryloyl-CoA + Reduced acceptor (R11130, EC 1.3.99.41). Catalysed by 3-(methylsulfanyl)propanoyl-CoA dehydrogenase: U6115_05175.
(4) 3-(Methylthio)acryloyl-CoA <=> Methanethiol + Acetaldehyde. Reaction R10936.

## Further reactions
* Acetyl-CoA <=> Malonyl-CoA. ATP + Acetyl-CoA + HCO3- <=> ADP + Orthophosphate + Malonyl-CoA (R00742, EC 6.4.1.2). Catalysed by acetyl-CoA carboxylase, biotin carboxylase subunit: accC (U6115_19775); acetyl-CoA carboxylase carboxyl transferase subunit beta: accD (U6115_10455); acetyl-CoA carboxylase biotin carboxyl carrier protein: accB (U6115_19770).
* Succinate <=> Fumarate. Quinone + Succinate <=> Hydroquinone + Fumarate (R02164, EC 1.3.5.1). Catalysed by succinate dehydrogenase flavoprotein subunit: sdhA (U6115_19320); succinate dehydrogenase iron-sulfur subunit: U6115_19315; succinate dehydrogenase membrane anchor subunit: sdhD (U6115_19325); succinate dehydrogenase flavoprotein subunit: frdA (U6115_07595); succinate dehydrogenase subunit C: U6115_07605; succinate dehydrogenase subunit D: frdD (U6115_07610).
* Fumarate <=> (S)-Malate. (S)-Malate <=> Fumarate + H2O (R01082, EC 4.2.1.2). Catalysed by fumarate hydratase, class II: fumC (U6115_18650).
* Catechol <=> 2-Hydroxymuconate semialdehyde. Catechol + Oxygen <=> 2-Hydroxymuconate semialdehyde (R00816, EC 1.13.11.2). Catalysed by catechol 2,3-dioxygenase: U6115_10305.
* Acetaldehyde <=> Acetyl-CoA. Acetaldehyde + CoA + NAD+ <=> Acetyl-CoA + NADH + H+ (R00228, EC 1.2.1.10). Catalysed by acetaldehyde dehydrogenase / alcohol dehydrogenase: adhE (U6115_18930).
* 4-Methylcatechol <=> 2-Hydroxy-5-methyl-cis,cis-muconic semialdehyde. 4-Methylcatechol + Oxygen <=> 2-Hydroxy-5-methyl-cis,cis-muconic semialdehyde (R05295, EC 1.13.11.2). Catalysed by catechol 2,3-dioxygenase: U6115_10305.
* Phosphoenolpyruvate <=> Oxaloacetate. Orthophosphate + Oxaloacetate <=> H2O + Phosphoenolpyruvate + CO2 (R00345, EC 4.1.1.31). Catalysed by phosphoenolpyruvate carboxylase: ppc (U6115_00905).
* Succinate <=> Succinyl-CoA. ATP + Succinate + CoA <=> ADP + Orthophosphate + Succinyl-CoA (R00405, EC 6.2.1.5). Catalysed by succinyl-CoA synthetase alpha subunit: sucD (U6115_19275); succinyl-CoA synthetase beta subunit: sucC (U6115_19280).
* Isocitrate <=> cis-Aconitate. Isocitrate <=> cis-Aconitate + H2O (R01900, EC 4.2.1.3). Catalysed by aconitate hydratase 2 / 2-methylisocitrate dehydratase: acnB (U6115_12865); aconitate hydratase A / 2-methylisocitrate dehydratase: acnA (U6115_12870).
* cis-Aconitate <=> Citrate. Citrate <=> cis-Aconitate + H2O (R01325, EC 4.2.1.3). Catalysed by aconitate hydratase 2 / 2-methylisocitrate dehydratase: acnB; aconitate hydratase A / 2-methylisocitrate dehydratase: acnA.
* Oxaloacetate + Acetyl-CoA <=> Citrate. Citrate + CoA <=> Acetyl-CoA + H2O + Oxaloacetate (R00351, EC 2.3.3.5). Catalysed by 2-methylcitrate synthase: prpC (U6115_14595).
* 2-Oxoglutarate <=> L-Glutamate. L-Glutamate + NADP+ + H2O <=> 2-Oxoglutarate + Ammonia + NADPH + H+ (R00248, EC 1.4.1.13). Catalysed by glutamate synthase (NADPH) large chain: gltB (U6115_20775).
* 5-Oxopentanoate <=> Glutarate. 5-Oxopentanoate + NAD+ + H2O <=> Glutarate + NADH + H+ (R02401, EC 1.2.1.20). Catalysed by succinate-semialdehyde dehydrogenase / glutarate-semialdehyde dehydrogenase: gabD (U6115_04670).
* Glutaryl-CoA <=> Crotonoyl-CoA. Glutaryl-CoA + Electron-transferring flavoprotein <=> Crotonoyl-CoA + Reduced electron-transferring flavoprotein + CO2 (R02488, EC 1.3.8.6). Catalysed by glutaryl-CoA dehydrogenase: U6115_04715.
* Glycine <=> L-Serine. 5,10-Methylenetetrahydrofolate + Glycine + H2O <=> Tetrahydrofolate + L-Serine (R00945, EC 2.1.2.1). Catalysed by glycine hydroxymethyltransferase: glyA (U6115_18355).
* 2-Phospho-D-glycerate <=> Phosphoenolpyruvate. 2-Phospho-D-glycerate <=> Phosphoenolpyruvate + H2O (R00658, EC 4.2.1.11). Catalysed by enolase 1/2/3: eno (U6115_07150).
* 2-Hydroxy-6-ketononatrienedioate <=> 2-Hydroxy-2,4-pentadienoate. 2-Hydroxy-6-ketononatrienedioate + H2O <=> 2-Hydroxy-2,4-pentadienoate + Fumarate (R06789, EC 3.7.1.14). Catalysed by 2-hydroxy-6-oxonona-2,4-dienedioate hydrolase: U6115_22275.
* Acetyl phosphate <=> Acetyl-CoA. Acetyl-CoA + Orthophosphate <=> CoA + Acetyl phosphate (R00230, EC 2.3.1.8). Catalysed by phosphate acetyltransferase: pta (U6115_17300).
* Acetate <=> Acetyl-CoA. ATP + Acetate + CoA <=> AMP + Diphosphate + Acetyl-CoA (R00235, EC 6.2.1.1). Catalysed by acetyl-CoA synthetase: acs (U6115_08005).
* 10-Formyltetrahydrofolate <=> 5,10-Methenyltetrahydrofolate. 5,10-Methenyltetrahydrofolate + H2O <=> 10-Formyltetrahydrofolate + H+ (R01655, EC 3.5.4.9). Catalysed by methylenetetrahydrofolate dehydrogenase (NADP+) / methenyltetrahydrofolate cyclohydrolase: folD (U6115_15340).
* 5,10-Methenyltetrahydrofolate <=> 5,10-Methylenetetrahydrofolate. 5,10-Methylenetetrahydrofolate + NADP+ <=> 5,10-Methenyltetrahydrofolate + NADPH (R01220, EC 1.5.1.5). Catalysed by methylenetetrahydrofolate dehydrogenase (NADP+) / methenyltetrahydrofolate cyclohydrolase: folD.
* 5,10-Methylenetetrahydrofolate <=> 5-Methyltetrahydrofolate. 5-Methyltetrahydrofolate + NAD+ <=> 5,10-Methylenetetrahydrofolate + NADH + H+ (R07168, EC 1.5.1.54). Catalysed by methylenetetrahydrofolate reductase (NADH): metF (U6115_19895).
* 4-Phospho-L-aspartate <=> L-Aspartate 4-semialdehyde. L-Aspartate 4-semialdehyde + Orthophosphate + NADP+ <=> 4-Phospho-L-aspartate + NADPH + H+ (R02291, EC 1.2.1.11). Catalysed by aspartate-semialdehyde dehydrogenase: U6115_10420.
* 3-Oxopropanoate <=> Acetyl-CoA. 3-Oxopropanoate + CoA + NAD+ <=> Acetyl-CoA + CO2 + NADH + H+ (R00705, EC 1.2.1.18, 1.2.1.27). Catalysed by malonate-semialdehyde dehydrogenase (acetylating) / methylmalonate-semialdehyde dehydrogenase: U6115_17745.
* 3-Oxopropanoate <=> Acetyl-CoA. 3-Oxopropanoate + CoA + NADP+ <=> Acetyl-CoA + CO2 + NADPH + H+ (R00706, EC 1.2.1.18). Catalysed by malonate-semialdehyde dehydrogenase (acetylating) / methylmalonate-semialdehyde dehydrogenase: U6115_17745.
* Sulfate <=> Adenylyl sulfate. ATP + Sulfate <=> Diphosphate + Adenylyl sulfate (R00529, EC 2.7.7.4). Catalysed by sulfate adenylyltransferase subunit 1: cysN (U6115_12900); sulfate adenylyltransferase subunit 2: cysD (U6115_12905).
* Adenylyl sulfate <=> 3'-Phosphoadenylyl sulfate. ATP + Adenylyl sulfate <=> ADP + 3'-Phosphoadenylyl sulfate (R00509, EC 2.7.1.25). Catalysed by adenylylsulfate kinase: cysC (U6115_14335), cysC (U6115_21345).
* 2-Methylcitrate <=> 2-Methyl-trans-aconitate. 2-Methylcitrate <=> 2-Methyl-trans-aconitate + H2O (R11263, EC 4.2.1.117). Catalysed by 2-methylcitrate dehydratase (2-methyl-trans-aconitate forming): acnD (U6115_14605).
* (Z)-But-2-ene-1,2,3-tricarboxylate <=> (2S,3R)-3-Hydroxybutane-1,2,3-tricarboxylate. (2S,3R)-3-Hydroxybutane-1,2,3-tricarboxylate <=> (Z)-But-2-ene-1,2,3-tricarboxylate + H2O (R04425, EC 4.2.1.99). Catalysed by aconitate hydratase 2 / 2-methylisocitrate dehydratase: acnB; aconitate hydratase A / 2-methylisocitrate dehydratase: acnA.
* Acetaldehyde <=> Acetate. Acetaldehyde + NADP+ + H2O <=> Acetate + NADPH + H+ (R00711, EC 1.2.1.-). Catalysed by aldehyde dehydrogenase: adh (U6115_01945).
* Succinate + 2-Hydroxy-2,4-pentadienoate <=> 2-Hydroxy-6-oxonona-2,4-diene-1,9-dioate. 2-Hydroxy-2,4-pentadienoate + Succinate <=> 2-Hydroxy-6-oxonona-2,4-diene-1,9-dioate + H2O (R02603, EC 3.7.1.14). Catalysed by 2-hydroxy-6-oxonona-2,4-dienedioate hydrolase: U6115_22275.
* (S)-Malate <=> Glyoxylate. (S)-Malate + CoA <=> Acetyl-CoA + H2O + Glyoxylate (R00472, EC 2.3.3.9). Catalysed by malate synthase: aceB (U6115_07910).
* Pyruvate <=> Phosphoenolpyruvate. ATP + Pyruvate <=> ADP + Phosphoenolpyruvate (R00200, EC 2.7.1.40). Catalysed by pyruvate kinase: pyk (U6115_01355).
* Pyruvate <=> Acetyl-CoA. Pyruvate + CoA + NAD+ <=> Acetyl-CoA + CO2 + NADH + H+ (R00209, EC 1.2.1.104). Catalysed by pyruvate dehydrogenase E1 component: aceE (U6115_02510); pyruvate dehydrogenase E2 component (dihydrolipoyllysine-residue acetyltransferase): aceF (U6115_02515).
* Pyruvate <=> Acetyl-CoA. Acetyl-CoA + Formate <=> CoA + Pyruvate (R00212, EC 2.3.1.54). Catalysed by formate C-acetyltransferase: pflB (U6115_17830).
* Succinate semialdehyde <=> Succinate. Succinate semialdehyde + NAD+ + H2O <=> Succinate + NADH + H+ (R00713, EC 1.2.1.16). Catalysed by succinate-semialdehyde dehydrogenase / glutarate-semialdehyde dehydrogenase: gabD.
* Succinate semialdehyde <=> Succinate. Succinate semialdehyde + NADP+ + H2O <=> Succinate + NADPH + H+ (R00714, EC 1.2.1.16, 1.2.1.79). Catalysed by succinate-semialdehyde dehydrogenase / glutarate-semialdehyde dehydrogenase: gabD.
* L-Glutamate <=> L-Glutamine. 2 L-Glutamate + NADP+ <=> L-Glutamine + 2-Oxoglutarate + NADPH + H+ (R00114, EC 1.4.1.13). Catalysed by glutamate synthase (NADPH) large chain: gltB.
* L-Glutamate <=> 2-Oxoglutarate. L-Glutamate + NAD+ + H2O <=> 2-Oxoglutarate + Ammonia + NADH + H+ (R00243, EC 1.4.1.2). Catalysed by glutamate dehydrogenase: U6115_09000.
* 2-Oxoglutarate <=> Succinyl-CoA. 2-Oxoglutarate + CoA + NAD+ <=> Succinyl-CoA + CO2 + NADH + H+ (R08549, EC 1.2.1.105). Catalysed by 2-oxoglutarate dehydrogenase E2 component (dihydrolipoamide succinyltransferase): odhB (U6115_19295).
* 4-Aminobutanoate <=> Succinate semialdehyde. 4-Aminobutanoate + 2-Oxoglutarate <=> Succinate semialdehyde + L-Glutamate (R01648, EC 2.6.1.19). Catalysed by 4-aminobutyrate aminotransferase: gabT (U6115_04675).
* L-Glutamate <=> L-Glutamyl-tRNA(Glu). tRNA(Glu) + L-Glutamate + ATP <=> L-Glutamyl-tRNA(Glu) + Diphosphate + AMP (R05578, EC 6.1.1.17). Catalysed by glutamyl-tRNA synthetase: gltX (U6115_15280).
* L-Glutamyl-tRNA(Glu) <=> (S)-4-Amino-5-oxopentanoate. L-Glutamyl-tRNA(Glu) + NADPH + H+ <=> (S)-4-Amino-5-oxopentanoate + tRNA(Glu) + NADP+ (R04109, EC 1.2.1.70). Catalysed by glutamyl-tRNA reductase: hemA (U6115_00360).
* 5-Aminolevulinate <=> Porphobilinogen. 2 5-Aminolevulinate <=> Porphobilinogen + 2 H2O (R00036, EC 4.2.1.24). Catalysed by porphobilinogen synthase: hemB (U6115_16615).
* Porphobilinogen <=> Hydroxymethylbilane. 4 Porphobilinogen + H2O <=> Hydroxymethylbilane + 4 Ammonia (R00084, EC 2.5.1.61). Catalysed by hydroxymethylbilane synthase: hemC (U6115_00900).
* Uroporphyrinogen III <=> Precorrin 2. 2 S-Adenosyl-L-methionine + Uroporphyrinogen III <=> 2 S-Adenosyl-L-homocysteine + Precorrin 2 (R03194, EC 2.1.1.107). Catalysed by uroporphyrin-III C-methyltransferase / precorrin-2 dehydrogenase / sirohydrochlorin ferrochelatase: cysG (U6115_03845); uroporphyrin-III C-methyltransferase: cobA (U6115_17130).
* Precorrin 2 <=> Sirohydrochlorin. Precorrin 2 + NAD+ <=> Sirohydrochlorin + NADH + H+ (R03947, EC 1.3.1.76). Catalysed by uroporphyrin-III C-methyltransferase / precorrin-2 dehydrogenase / sirohydrochlorin ferrochelatase: cysG.
* Isocitrate <=> Glyoxylate. Isocitrate <=> Succinate + Glyoxylate (R00479, EC 4.1.3.1). Catalysed by isocitrate/methylisocitrate lyase: aceA (U6115_16675).
* 3-Phospho-D-glycerate <=> 3-Phosphonooxypyruvate. 3-Phospho-D-glycerate + NAD+ <=> 3-Phosphonooxypyruvate + NADH + H+ (R01513, EC 1.1.1.95). Catalysed by D-3-phosphoglycerate dehydrogenase / 2-oxoglutarate reductase: U6115_21875.
* L-Serine <=> O-Acetyl-L-serine. L-Serine + Acetyl-CoA <=> O-Acetyl-L-serine + CoA (R00586, EC 2.3.1.30). Catalysed by serine O-acetyltransferase: cysE (U6115_00850).
* Hydrogen sulfide + O-Acetyl-L-serine <=> Acetate + L-Cysteine. O-Acetyl-L-serine + Hydrogen sulfide <=> L-Cysteine + Acetate (R00897, EC 2.5.1.47). Catalysed by cysteine synthase: cysK (U6115_06535).
* L-Serine <=> 5,10-Methylenetetrahydromethanopterin. L-Serine + 5,6,7,8-Tetrahydromethanopterin <=> 5,10-Methylenetetrahydromethanopterin + Glycine + H2O (R09099, EC 2.1.2.1). Catalysed by glycine hydroxymethyltransferase: glyA.
* 2-Phospho-D-glycerate <=> 3-Phospho-D-glycerate (R01518, EC 5.4.2.12). Catalysed by 2,3-bisphosphoglycerate-independent phosphoglycerate mutase: gpmI (U6115_07685).
* alpha-D-Glucose 6-phosphate <=> beta-D-Fructose 6-phosphate (R02740, EC 5.3.1.9). Catalysed by glucose-6-phosphate isomerase: pgi.
* 4-Maleylacetoacetate <=> 4-Fumarylacetoacetate (R03181, EC 5.2.1.2). Catalysed by maleylacetoacetate isomerase: maiA (U6115_19865).
* Formate <=> CO2. Formate + NAD+ <=> H+ + CO2 + NADH (R00519, EC 1.17.1.9). Catalysed by formate dehydrogenase major subunit: fdnG (U6115_05065); formate dehydrogenase iron-sulfur subunit: fdxH (U6115_05060).
* 2,3-Dihydroxytoluene <=> 2-Hydroxy-6-keto-2,4-heptadienoate. 2,3-Dihydroxytoluene + Oxygen <=> 2-Hydroxy-6-keto-2,4-heptadienoate (R04089, EC 1.13.11.2). Catalysed by catechol 2,3-dioxygenase: U6115_10305.
* S-(Hydroxymethyl)glutathione <=> S-Formylglutathione. S-(Hydroxymethyl)glutathione + NAD+ <=> S-Formylglutathione + NADH + H+ (R06983, EC 1.1.1.284). Catalysed by S-(hydroxymethyl)glutathione dehydrogenase / alcohol dehydrogenase: U6115_03515.
* S-Formylglutathione <=> Formate. S-Formylglutathione + H2O <=> Formate + Glutathione (R00527, EC 3.1.2.12). Catalysed by S-formylglutathione hydrolase: fghA (U6115_03510).
* L-Aspartate 4-semialdehyde <=> (2S,4S)-4-Hydroxy-2,3,4,5-tetrahydrodipicolinate. L-Aspartate 4-semialdehyde + Pyruvate <=> (2S,4S)-4-Hydroxy-2,3,4,5-tetrahydrodipicolinate + H2O (R10147, EC 4.3.3.7). Catalysed by 4-hydroxy-tetrahydrodipicolinate synthase: dapA (U6115_06455), dapA (U6115_14680).
* D-Glucose 1-phosphate <=> UDP-glucose. UTP + D-Glucose 1-phosphate <=> Diphosphate + UDP-glucose (R00289, EC 2.7.7.9). Catalysed by UTP--glucose-1-phosphate uridylyltransferase: galU (U6115_04805).
* O-Phospho-L-serine <=> L-Serine. O-Phospho-L-serine + H2O <=> L-Serine + Orthophosphate (R00582, EC 3.1.3.3). Catalysed by phosphoserine phosphatase: serB (U6115_06810).
* Ethanol <=> Acetaldehyde. Ethanol + NAD+ <=> Acetaldehyde + NADH + H+ (R00754, EC 1.1.1.1). Catalysed by S-(hydroxymethyl)glutathione dehydrogenase / alcohol dehydrogenase: U6115_03515; acetaldehyde dehydrogenase / alcohol dehydrogenase: adhE.
* D-Fructose 1-phosphate <=> Glycerone phosphate. D-Fructose 1-phosphate <=> Glycerone phosphate + D-Glyceraldehyde (R02568, EC 4.1.2.13). Catalysed by fructose-bisphosphate aldolase, class II: fba.
* beta-D-Glucose <=> beta-D-Glucose 6-phosphate. ATP + beta-D-Glucose <=> ADP + beta-D-Glucose 6-phosphate (R01600, EC 2.7.1.2). Catalysed by glucokinase: U6115_01030.
* alpha-D-Glucose <=> alpha-D-Glucose 6-phosphate. ATP + alpha-D-Glucose <=> ADP + alpha-D-Glucose 6-phosphate (R01786, EC 2.7.1.2). Catalysed by glucokinase: U6115_01030.
* Butanal <=> Butanoyl-CoA. Butanal + CoA + NAD+ <=> Butanoyl-CoA + NADH + H+ (R01172, EC 1.2.1.10). Catalysed by acetaldehyde dehydrogenase / alcohol dehydrogenase: adhE.
* Benzoyl phosphate <=> Benzoate. Benzoyl phosphate + H2O <=> Benzoate + Orthophosphate (R01421, EC 3.6.1.7). Catalysed by acylphosphatase: U6115_10760.
* L-Homoserine <=> O-Phospho-L-homoserine. ATP + L-Homoserine <=> ADP + O-Phospho-L-homoserine (R01771, EC 2.7.1.39). Catalysed by homoserine kinase type II: thrB (U6115_03690).
* O-Phospho-L-homoserine <=> L-Threonine. O-Phospho-L-homoserine + H2O <=> L-Threonine + Orthophosphate (R01466, EC 4.2.3.1). Catalysed by threonine synthase: thrC (U6115_19700).
* L-Threonine <=> Glycine. L-Threonine <=> Glycine + Acetaldehyde (R00751, EC 4.1.2.48). Catalysed by threonine aldolase: ltaE (U6115_22285).
* L-Homoserine <=> L-Aspartate 4-semialdehyde. L-Homoserine + NAD+ <=> L-Aspartate 4-semialdehyde + NADH + H+ (R01773, EC 1.1.1.3). Catalysed by homoserine dehydrogenase: U6115_19710.
* L-Homoserine <=> L-Aspartate 4-semialdehyde. L-Homoserine + NADP+ <=> L-Aspartate 4-semialdehyde + NADPH + H+ (R01775, EC 1.1.1.3). Catalysed by homoserine dehydrogenase: U6115_19710.
* N-Succinyl-LL-2,6-diaminoheptanedioate <=> LL-2,6-Diaminoheptanedioate. N-Succinyl-LL-2,6-diaminoheptanedioate + H2O <=> Succinate + LL-2,6-Diaminoheptanedioate (R02734, EC 3.5.1.18). Catalysed by succinyl-diaminopimelate desuccinylase: dapE (U6115_17620).
* LL-2,6-Diaminoheptanedioate <=> meso-2,6-Diaminoheptanedioate (R02735, EC 5.1.1.7). Catalysed by diaminopimelate epimerase: dapF (U6115_12685).
* O-Phospho-L-serine <=> 3-Phosphonooxypyruvate. O-Phospho-L-serine + 2-Oxoglutarate <=> 3-Phosphonooxypyruvate + L-Glutamate (R04173, EC 2.6.1.52). Catalysed by phosphoserine aminotransferase: serC (U6115_12935).
* 2,3,4,5-Tetrahydrodipicolinate <=> (2S,4S)-4-Hydroxy-2,3,4,5-tetrahydrodipicolinate. 2,3,4,5-Tetrahydrodipicolinate + NAD+ + H2O <=> (2S,4S)-4-Hydroxy-2,3,4,5-tetrahydrodipicolinate + NADH + H+ (R04198, EC 1.17.1.8). Catalysed by 4-hydroxy-tetrahydrodipicolinate reductase: dapB (U6115_15885).
* 2,3,4,5-Tetrahydrodipicolinate <=> (2S,4S)-4-Hydroxy-2,3,4,5-tetrahydrodipicolinate. 2,3,4,5-Tetrahydrodipicolinate + NADP+ + H2O <=> (2S,4S)-4-Hydroxy-2,3,4,5-tetrahydrodipicolinate + NADPH + H+ (R04199, EC 1.17.1.8). Catalysed by 4-hydroxy-tetrahydrodipicolinate reductase: dapB.
* Protoanemonin <=> cis-Acetylacrylate. Protoanemonin + H2O <=> cis-Acetylacrylate (R05510, EC 3.1.1.45). Catalysed by carboxymethylenebutenolidase: U6115_08335.
* 2,3,4,5-Tetrahydrodipicolinate <=> N-Succinyl-2-L-amino-6-oxoheptanedioate. Succinyl-CoA + 2,3,4,5-Tetrahydrodipicolinate + H2O <=> CoA + N-Succinyl-2-L-amino-6-oxoheptanedioate (R04365, EC 2.3.1.117). Catalysed by 2,3,4,5-tetrahydropyridine-2,6-dicarboxylate N-succinyltransferase: dapD (U6115_02115).
* cis-4-Carboxymethylenebut-2-en-4-olide <=> 2-Maleylacetate. cis-4-Carboxymethylenebut-2-en-4-olide + H2O <=> 2-Maleylacetate (R03893, EC 3.1.1.45). Catalysed by carboxymethylenebutenolidase: U6115_08335.
* 3-Sulfocatechol <=> 2-Hydroxymuconate. 3-Sulfocatechol + Oxygen + H2O <=> 2-Hydroxymuconate + Sulfite (R07795, EC 1.13.11.2). Catalysed by catechol 2,3-dioxygenase: U6115_10305.
* trans-3-Chloro-2-propene-1-ol <=> trans-3-Chloroallyl aldehyde. trans-3-Chloro-2-propene-1-ol + NAD+ <=> trans-3-Chloroallyl aldehyde + NADH + H+ (R05233, EC 1.1.1.1). Catalysed by S-(hydroxymethyl)glutathione dehydrogenase / alcohol dehydrogenase: U6115_03515; acetaldehyde dehydrogenase / alcohol dehydrogenase: adhE.
* cis-3-Chloro-2-propene-1-ol <=> cis-3-Chloroallyl aldehyde. cis-3-Chloro-2-propene-1-ol + NAD+ <=> cis-3-Chloroallyl aldehyde + NADH + H+ (R05234, EC 1.1.1.1). Catalysed by S-(hydroxymethyl)glutathione dehydrogenase / alcohol dehydrogenase: U6115_03515; acetaldehyde dehydrogenase / alcohol dehydrogenase: adhE.
* 3-Vinylcatechol <=> 2-Hydroxy-6-oxoocta-2,4,7-trienoate. 3-Vinylcatechol + Oxygen <=> 2-Hydroxy-6-oxoocta-2,4,7-trienoate (R05404, EC 1.13.11.2). Catalysed by catechol 2,3-dioxygenase: U6115_10305.
* 4-Chlorocatechol <=> 5-Chloro-2-hydroxymuconic semialdehyde. 4-Chlorocatechol + Oxygen <=> 5-Chloro-2-hydroxymuconic semialdehyde (R05406, EC 1.13.11.2). Catalysed by catechol 2,3-dioxygenase: U6115_10305.
* cis-2-Chloro-4-carboxymethylenebut-2-en-1,4-olide <=> 2-Chloromaleylacetate. cis-2-Chloro-4-carboxymethylenebut-2-en-1,4-olide + H2O <=> 2-Chloromaleylacetate (R05511, EC 3.1.1.45). Catalysed by carboxymethylenebutenolidase: U6115_08335.
* trans-4-Carboxymethylenebut-2-en-4-olide <=> 2-Maleylacetate. trans-4-Carboxymethylenebut-2-en-4-olide + H2O <=> 2-Maleylacetate (R06838, EC 3.1.1.45). Catalysed by carboxymethylenebutenolidase: U6115_08335.
* 2,5-Dichloro-carboxymethylenebut-2-en-4-olide <=> 2,5-Dichloro-4-oxohex-2-enedioate. 2,5-Dichloro-carboxymethylenebut-2-en-4-olide + H2O <=> 2,5-Dichloro-4-oxohex-2-enedioate (R06835, EC 3.1.1.45). Catalysed by carboxymethylenebutenolidase: U6115_08335.
* 1-Hydroxymethylnaphthalene <=> 1-Naphthaldehyde. 1-Hydroxymethylnaphthalene + NAD+ <=> 1-Naphthaldehyde + NADH + H+ (R06917, EC 1.1.1.1). Catalysed by S-(hydroxymethyl)glutathione dehydrogenase / alcohol dehydrogenase: U6115_03515; acetaldehyde dehydrogenase / alcohol dehydrogenase: adhE.
* (2-Naphthyl)methanol <=> 2-Naphthaldehyde. (2-Naphthyl)methanol + NAD+ <=> 2-Naphthaldehyde + NADH + H+ (R06927, EC 1.1.1.1). Catalysed by S-(hydroxymethyl)glutathione dehydrogenase / alcohol dehydrogenase: U6115_03515; acetaldehyde dehydrogenase / alcohol dehydrogenase: adhE.
* 5-Fluoromuconolactone <=> 2-Maleylacetate. 5-Fluoromuconolactone + H2O <=> 2-Maleylacetate + Hydrofluoric acid (R08120, EC 3.1.1.45). Catalysed by carboxymethylenebutenolidase: U6115_08335.
* 4-Fluoromuconolactone <=> 2-Maleylacetate. 4-Fluoromuconolactone + H2O <=> 2-Maleylacetate + Hydrofluoric acid (R08121, EC 3.1.1.45). Catalysed by carboxymethylenebutenolidase: U6115_08335.
* 2,3,5-Trichlorodienelactone <=> 2,3,5-Trichloromaleylacetate. 2,3,5-Trichlorodienelactone + H2O <=> 2,3,5-Trichloromaleylacetate (R09136, EC 3.1.1.45). Catalysed by carboxymethylenebutenolidase: U6115_08335.
* 3-Chloro-2-methyldienelactone <=> 3-Chloro-2-methylmaleylacetate. 3-Chloro-2-methyldienelactone + H2O <=> 3-Chloro-2-methylmaleylacetate (R09220, EC 3.1.1.45). Catalysed by carboxymethylenebutenolidase: U6115_08335.
* 2-Chloro-5-methyl-cis-dienelactone <=> 2-Chloro-5-methylmaleylacetate. 2-Chloro-5-methyl-cis-dienelactone + H2O <=> 2-Chloro-5-methylmaleylacetate (R09222, EC 3.1.1.45). Catalysed by carboxymethylenebutenolidase: U6115_08335.

## Other genes on the map
* prpB (U6115_14590): methylisocitrate lyase [K03417; EC 4.1.3.30]
* fdx (U6115_19185): ferredoxin, 2Fe-2S [K04755]

## Modules complete in this genome
* Pentose phosphate pathway, non-oxidative phase, fructose-6P => ribose-5P (M00007)
* Entner-Doudoroff pathway, glucose-6P => glyceraldehyde-3P + pyruvate (M00008)
* Phosphate acetyltransferase-acetate kinase pathway, acetyl-CoA => acetate (M00579)
* Methylcitrate cycle (M00982)
